# Cardiolipin Biosynthesis CL(a-13:0/a-15:0/18:0/a-25:0) (SMP0543360)

Organism: Bos taurus
Category: Metabolite Pathway / Metabolic
Propagated by homology from SMP0359476

## Reactions among these elements
1. Dihydroxyacetone phosphate + NADH => Glycerol 3-phosphate + NAD; catalyst: Glycerol-3-phosphate dehydrogenase [NAD(+)], cytoplasmic (GPD1)
2. Anteisotridecanoyl-CoA + Glycerol 3-phosphate => Coenzyme A + LysoPA(a-13:0/0:0); catalyst: Glycerol-3-phosphate acyltransferase
3. LysoPA(a-13:0/0:0) + Anteisopentadecanoyl-CoA => PA(a-13:0/a-15:0) + Coenzyme A; catalyst: 1-Acyl-sn-glycerol-3-phosphate acyltransferase epsilon
4. Cytidine triphosphate + PA(a-13:0/a-15:0) => Pyrophosphate + CDP-DG(a-13:0/a-15:0); catalyst: Phosphatidate cytidylyltransferase 2
5. CDP-DG(a-13:0/a-15:0) + Glycerol 3-phosphate => PGP(a-13:0/a-15:0) + Cytidine monophosphate; catalyst: CDP-diacylglycerol--glycerol-3-phosphate 3-phosphatidyltransferase, mitochondrial

## Proteins
Glycerol-3-phosphate dehydrogenase [NAD(+)], cytoplasmic (GPD1, Q5EA88); Phosphatidate cytidylyltransferase 2 (CDS2, A0JNC1); CDP-diacylglycerol--glycerol-3-phosphate 3-phosphatidyltransferase, mitochondrial (PGS1, Q2KJ28)

## Metabolites
Anteisopentadecanoyl-CoA; Anteisotridecanoyl-CoA; CDP-DG(a-13:0/a-15:0); Cytidine monophosphate; Cytidine triphosphate; Dihydroxyacetone phosphate; Glycerol 3-phosphate; LysoPA(a-13:0/0:0); NAD; NADH; PA(a-13:0/a-15:0); PG(16:0/16:0); PGP(a-13:0/a-15:0)

## Summary
Cardiolipin (CL) is an important component of the inner mitochondrial membrane where it constitutes about 20% of the total lipid composition. It is essential for the optimal function of numerous enzymes that are involved in mitochondrial energy metabolism (Wikipedia). Cardiolipin biosynthesis occurs mainly in the mitochondria, but there also exists an alternative synthesis route for CDP-diacylglycerol that takes place in the endoplasmic reticulum. This second route may supplement this pathway. All membrane-localized enzymes are coloured dark green in the image. First, dihydroxyacetone phosphate (or glycerone phosphate) from glycolysis is used by the cytosolic enzyme glycerol-3-phosphate dehydrogenase [NAD(+)] to synthesize sn-glycerol 3-phosphate. Second, the mitochondrial outer membrane enzyme glycerol-3-phosphate acyltransferase esterifies an acyl-group to the sn-1 position of sn-glycerol 3-phosphate to form 1-acyl-sn-glycerol 3-phosphate (lysophosphatidic acid or LPA). Third, the enzyme 1-acyl-sn-glycerol-3-phosphate acyltransferase converts LPA into phosphatidic acid (PA or 1,2-diacyl-sn-glycerol 3-phosphate) by esterifying an acyl-group to the sn-2 position of the glycerol backbone. PA is then transferred to the inner mitochondrial membrane to continue cardiolipin synthesis. Fourth, magnesium-dependent phosphatidate cytidylyltransferase catalyzes the conversion of PA into CDP-diacylglycerol. Fifth, CDP-diacylglycerol--glycerol-3-phosphate 3-phosphatidyltransferase synthesizes phosphatidylglycerophosphate (PGP). Sixth, phosphatidylglycerophosphatase and protein-tyrosine phosphatase dephosphorylates PGP to form phosphatidylglycerol (PG). Last, cardiolipin synthase catalyzes the synthesis of cardiolipin by transferring a phosphatidyl group from a second CDP-diacylglycerol to PG. It requires a divalent metal cation cofactor.

## References
PMID 16305752, PMID 16276094, PMID 19393038